Cardiolipin Biosynthesis CL(14:0/14:0/18:1(11Z)/20:1(11Z)) (SMP0096257, PW097280)

Organism: Drosophila melanogaster
Category: Metabolic

Description
Cardiolipin (CL) is an important component of the inner mitochondrial membrane where it constitutes about 20% of the total lipid composition. It is essential for the optimal function of numerous enzymes that are involved in mitochondrial energy metabolism (Wikipedia). Cardiolipin biosynthesis occurs mainly in the mitochondria, but there also exists an alternative synthesis route for CDP-diacylglycerol that takes place in the endoplasmic reticulum. This second route may supplement this pathway. All membrane-localized enzymes are coloured dark green in the image. First, dihydroxyacetone phosphate (or glycerone phosphate) from glycolysis is used by the cytosolic enzyme glycerol-3-phosphate dehydrogenase [NAD(+)] to synthesize sn-glycerol 3-phosphate. Second, the mitochondrial outer membrane enzyme glycerol-3-phosphate acyltransferase esterifies an acyl-group to the sn-1 position of sn-glycerol 3-phosphate to form 1-acyl-sn-glycerol 3-phosphate (lysophosphatidic acid or LPA). Third, the enzyme 1-acyl-sn-glycerol-3-phosphate acyltransferase converts LPA into phosphatidic acid (PA or 1,2-diacyl-sn-glycerol 3-phosphate) by esterifying an acyl-group to the sn-2 position of the glycerol backbone. PA is then transferred to the inner mitochondrial membrane to continue cardiolipin synthesis. Fourth, magnesium-dependent phosphatidate cytidylyltransferase catalyzes the conversion of PA into CDP-diacylglycerol. Fifth, CDP-diacylglycerol--glycerol-3-phosphate 3-phosphatidyltransferase synthesizes phosphatidylglycerophosphate (PGP). Sixth, phosphatidylglycerophosphatase and protein-tyrosine phosphatase dephosphorylates PGP to form phosphatidylglycerol (PG). Last, cardiolipin synthase catalyzes the synthesis of cardiolipin by transferring a phosphatidyl group from a second CDP-diacylglycerol to PG. It requires a divalent metal cation cofactor.

Proteins
Phosphatidate cytidylyltransferase (CdsA-RA, B6IDT4); BcDNA.GH07066 (mino, Q9Y137); 1-acyl-sn-glycerol-3-phosphate acyltransferase (Agpat1, Q9VYJ4); Glycerol-3-phosphate dehydrogenase [NAD(+)], cytoplasmic (Gpdh, Q9VML0); CDP-diacylglycerol--glycerol-3-phosphate 3-phosphatidyltransferase (PL D, Q9VE36); Phosphatidylglycerophosphatase and protein-tyrosine phosphatase 1 (PTPMT1, Q9VCI6); Probable cardiolipin synthase (CMP-forming) (CLS, Q9VBN4)

Metabolites
CDP-DG(14:0/14:0); CDP-DG(18:1(11Z)/20:1(11Z)); CL(14:0/14:0/18:1(11Z)/20:1(11Z)); Coenzyme A; Cytidine monophosphate; Cytidine triphosphate; Dihydroxyacetone phosphate; Glycerol 3-phosphate; Hydrogen Ion; LPA(14:0/0:0); NAD; NADH; PA(14:0/14:0); PG(14:0/14:0); PGP(14:0/14:0); Phosphate; Pyrophosphate; Tetradecanoyl-CoA; Water

Steps
1. NADH + Dihydroxyacetone phosphate + Hydrogen Ion => NAD + Glycerol 3-phosphate; catalysed by Glycerol-3-phosphate dehydrogenase [NAD(+)], cytoplasmic (Gpdh)
2. Tetradecanoyl-CoA + Glycerol 3-phosphate => Coenzyme A + LPA(14:0/0:0); catalysed by BcDNA.GH07066 (mino)
3. LPA(14:0/0:0) + Tetradecanoyl-CoA => Coenzyme A + PA(14:0/14:0); catalysed by 1-acyl-sn-glycerol-3-phosphate acyltransferase (Agpat1)
4. Transport: PA(14:0/14:0) [Mitochondrial Outer Membrane] => PA(14:0/14:0) [Mitochondrial Inner Membrane]
5. PA(14:0/14:0) + Cytidine triphosphate => CDP-DG(14:0/14:0) + Pyrophosphate; catalysed by Phosphatidate cytidylyltransferase (CdsA-RA); EC 2.7.7.41
6. CDP-DG(14:0/14:0) + Glycerol 3-phosphate => Cytidine monophosphate + PGP(14:0/14:0); catalysed by CDP-diacylglycerol--glycerol-3-phosphate 3-phosphatidyltransferase (PL D); EC 2.7.8.5
7. Water + PGP(14:0/14:0) => PG(14:0/14:0) + Phosphate; catalysed by Phosphatidylglycerophosphatase and protein-tyrosine phosphatase 1 (PTPMT1)
8. PG(14:0/14:0) + CDP-DG(18:1(11Z)/20:1(11Z)) => Cytidine monophosphate + CL(14:0/14:0/18:1(11Z)/20:1(11Z)); catalysed by Probable cardiolipin synthase (CMP-forming) (CLS)

Linked pathways
Glycolysis via Dihydroxyacetone phosphate